Biotin metabolism in Moraxella catarrhalis
Subsystem of 480.345 (emmamglass/Bacterial_Pathogens_GENRE_Database), a genome-scale metabolic model of Moraxella catarrhalis. It holds 6 reactions and 5 genes.
The model file names no subsystems; reactions are grouped by the subsystem or pathway that their identifiers have in BiGG, VMH, KEGG or MetaCyc, so a group may be only a fragment of its pathway.
The model names genes by KEGG entries, such as mcat:MC25239_00190. These are probably homologs, not this organism's own genes.

- Pimeloyl-CoA + L-Alanine + H+ ⇌ 8-Amino-7-oxononanoate + CoA + CO2 in the cytosol. 6-Carboxyhexanoyl-Coa:L-Alanine C-Carboxyhexanoyltransferase (Decarboxylating) (EC 2.3.1.47), encoded by mcat:MC25239_00190.
- S-Adenosyl-L-methionine + 8-Amino-7-oxononanoate ⇌ S-Adenosyl-4-methylthio-2-oxobutanoate + 7-8-Diaminononanoate in the cytosol. 7,8-diaminonanoate transaminase (EC 2.6.1.62), encoded by mcs:DR90_1742.
- 7-8-Diaminononanoate + ATP + CO2 → Dethiobiotin + ADP + Phosphate + 3 H+ in the cytosol. 7,8-Diaminononanoate:carbon-dioxide cyclo-ligase (EC 6.3.3.3), encoded by mcs:DR90_1739.
- S-Adenosyl-L-methionine + Malonyl-CoA ⇌ Malonyl-CoA methyl ester + S-Adenosyl-homocysteine in the cytosol. S-Adenosyl-L-Methionine:Malonyl-Coa O-Methyltransferase (EC 2.1.1.197), encoded by mcat:MC25239_00191.
- BIOT + ATP → Biotinyl-5-AMP + PPi in the cytosol. Biotin:CoA ligase (AMP-forming) (EC 6.2.1.11, 6.3.4.10, 6.3.4.11), encoded by mct:MCR_0267.
- Apo-[carboxylase] + Biotinyl-5-AMP ⇌ AMP + 2 H+ + Holo-[carboxylase] in the cytosol. Biotinyl-5'-AMP:apo-[carboxylase] ligase (AMP-forming) (EC 6.3.4.10, 6.3.4.11, 6.3.4.15), encoded by mct:MCR_0267.

Genes: mcs:DR90_1739, mcat:MC25239_00190, mcat:MC25239_00191, mct:MCR_0267, mcs:DR90_1742